139 (SBRG/bigg_models): Reactions with no subsystem
Organism: an organism or community that the file does not name
13 reactions and 9 genes.

1. Ec_biomass_iJO1366_WT_53p95M
   0.129799 CTP [cytosol] + 0.154187 Glycogen [cytosol] + 0.001345 two linked disacharide tripeptide murein units (uncrosslinked, middle of chain) [periplasm] + 0.000248 [4Fe-4S] iron-sulfur cluster [cytosol] + 0.024805 dATP [cytosol] + 0.000168 CoA [cytosol] + 0.005448 two disacharide linked murein units, tetrapeptide corsslinked tetrapeptide (A2pm->D-ala) (middle of chain) [periplasm] + 0.234232 L-Aspartate [cytosol] + 0.499149 L-Alanine [cytosol] + 0.149336 L-Methionine [cytosol] + 0.004892 Phosphatidylglycerol (dihexadecanoyl, n-C16:0) [periplasm] + 0.333448 L-Lysine [cytosol] + 0.001961 Phosphatidylglycerol (dioctadec-11-enoyl, n-C18:1) [periplasm] + 7e-06 molybdopterin cytosine dinucleotide [cytosol] + 9.8e-05 Succinyl-CoA [cytosol] + 0.003805 Phosphatidylglycerol (dihexadec-9-enoyl, n-C16:1) [periplasm] + 2.4e-05 Co2+ [cytosol] + 0.595297 Glycine [cytosol] + 0.031798 phosphatidylethanolamine (dihexadecanoyl, n-C16:0) [periplasm] + 0.000605 two disacharide linked murein units, tripeptide crosslinked tetrapeptide (A2pm->D-ala) (middle of chain) [periplasm] + 0.000223 Adenosylcobalamin [cytosol] + 0.000307 nickel [cytosol] + 0.000223 10-Formyltetrahydrofolate [cytosol] + 0.005707 Phosphatidylglycerol (dihexadecanoyl, n-C16:0) [cytosol] + 0.025612 dGTP [cytosol] + 0.004439 Phosphatidylglycerol (dihexadec-9-enoyl, n-C16:1) [cytosol] + 0.092056 L-Histidine [cytosol] + 3.1e-05 Malonyl-CoA [cytosol] + 0.133993 L-Tyrosine [cytosol] + 0.000223 Siroheme [cytosol] + 0.000223 Menaquinol 8 [cytosol] + 0.006388 Fe2+ [cytosol] + 54.12 ATP [cytosol] + 0.000223 2-Demethylmenaquinol 8 [cytosol] + 0.209121 GTP [cytosol] + 0.008253 magnesium [cytosol] + 0.000223 Heme O [cytosol] + 2.5e-05 [2Fe-2S] iron-sulfur cluster [cytosol] + 0.000658 Mn2+ [cytosol] + 0.004952 Calcium [cytosol] + 0.000223 5-Methyltetrahydrofolate [cytosol] + 0.00229 cardiolipin (tetrahexadec-9-enoyl, n-C16:1) [periplasm] + 0.001787 NAD+ [cytosol] + 0.03327 Putrescine [cytosol] + 0.255712 L-Glutamate [cytosol] + 0.000223 chorismate [cytosol] + 0.000223 Riboflavin [cytosol] + 0.004126 Sulfate [cytosol] + 0.000223 5,10-Methylenetetrahydrofolate [cytosol] + 0.009618 phosphatidylethanolamine (dihexadec-9enoyl, n-C16:1) [cytosol] + 0.000223 FAD [cytosol] + 2e-06 Biotin [cytosol] + 3e-06 lipoate (protein bound) [cytosol] + 0.000116 bis-molybdopterin guanine dinucleotide [cytosol] + 0.000223 Reduced glutathione [cytosol] + 0.025612 dCTP [cytosol] + 0.209684 L-Serine [cytosol] + 0.088988 L-Cysteine [cytosol] + 0.055234 L-Tryptophan [cytosol] + 0.180021 L-Phenylalanine [cytosol] + 0.000279 Acetyl-CoA [cytosol] + 7e-06 Molybdate [cytosol] + 0.28742 L-Arginine [cytosol] + 0.000674 Cu2+ [cytosol] + 0.282306 L-Isoleucine [cytosol] + 0.411184 L-Valine [cytosol] + 0.00118 cardiolipin (tetraoctadec-11-enoyl, n-C18:1) [periplasm] + 0.255712 L-Glutamine [cytosol] + 0.214798 L-Proline [cytosol] + 0.012379 Ammonium [cytosol] + 0.234232 L-Asparagine [cytosol] + 0.246506 L-Threonine [cytosol] + 0.000673 three disacharide linked murein units (tetrapeptide crosslinked tetrapeptide (A2pm->D-ala) & tetrapeptide corsslinked tetrapeptide (A2pm->D-ala)) (middle of chain) [periplasm] + 0.437778 L-Leucine [cytosol] + 0.005381 two linked disacharide tetrapeptide murein units (uncrosslinked, middle of chain) [periplasm] + 0.000223 S-Adenosyl-L-methionine [cytosol] + 7e-06 molybdopterin guanine dinucleotide [cytosol] + 0.000223 Protoheme [cytosol] + 0.024732 phosphatidylethanolamine (dihexadec-9enoyl, n-C16:1) [periplasm] + 0.000223 5,6,7,8-Tetrahydrofolate [cytosol] + 0.008151 core oligosaccharide lipid A [extracellular] + 0.004952 Chloride [cytosol] + 0.024805 dTTP [cytosol] + 0.000223 Ubiquinol-8 [cytosol] + 0.000223 Pyridoxal 5'-phosphate [cytosol] + 0.000223 Thiamine diphosphate [cytosol] + 5.5e-05 Undecaprenyl diphosphate [cytosol] + 0.012747 phosphatidylethanolamine (dioctadec-11-enoyl, n-C18:1) [periplasm] + 0.012366 phosphatidylethanolamine (dihexadecanoyl, n-C16:0) [cytosol] + 0.002944 cardiolipin (tetrahexadecanoyl, n-C16:0) [periplasm] + 0.000324 Zinc [cytosol] + 0.002288 Phosphatidylglycerol (dioctadec-11-enoyl, n-C18:1) [cytosol] + 0.007428 Fe3+ [cytosol] + 0.140101 UTP [cytosol] + 0.000112 NADP+ [cytosol] + 0.004957 phosphatidylethanolamine (dioctadec-11-enoyl, n-C18:1) [cytosol] + 4.5e-05 NADH [cytosol] + 48.7529 H2O [cytosol] + 0.18569 potassium [cytosol] + 0.000223 Enterochelin [cytosol] + 0.006744 Spermidine [cytosol] + 0.000335 NADPH [cytosol] => 53.95 H+ [cytosol] + 53.9459 Phosphate [cytosol] + 0.749831 Diphosphate [cytosol] + 53.95 ADP [cytosol]

2. Ec_biomass_iJO1366_core_53p95M
   0.133508 CTP [cytosol] + 0.00026 [4Fe-4S] iron-sulfur cluster [cytosol] + 0.026166 dATP [cytosol] + 0.000576 CoA [cytosol] + 0.241055 L-Aspartate [cytosol] + 0.513689 L-Alanine [cytosol] + 0.153686 L-Methionine [cytosol] + 0.343161 L-Lysine [cytosol] + 0.000223 Protoheme [cytosol] + 0.005205 Chloride [cytosol] + 2.5e-05 Co2+ [cytosol] + 0.000223 Thiamine diphosphate [cytosol] + 0.000341 Zinc [cytosol] + 0.000323 nickel [cytosol] + 0.000223 10-Formyltetrahydrofolate [cytosol] + 0.027017 dGTP [cytosol] + 0.094738 L-Histidine [cytosol] + 0.000223 Siroheme [cytosol] + 0.137896 L-Tyrosine [cytosol] + 0.006715 Fe2+ [cytosol] + 54.1248 ATP [cytosol] + 0.215096 GTP [cytosol] + 0.008675 magnesium [cytosol] + 2.6e-05 [2Fe-2S] iron-sulfur cluster [cytosol] + 0.000691 Mn2+ [cytosol] + 0.005205 Calcium [cytosol] + 0.000223 5,6,7,8-Tetrahydrofolate [cytosol] + 0.026166 dTTP [cytosol] + 0.26316 L-Glutamate [cytosol] + 0.000223 Riboflavin [cytosol] + 0.004338 Sulfate [cytosol] + 0.000223 5,10-Methylenetetrahydrofolate [cytosol] + 0.000447 NADP+ [cytosol] + 0.000223 FAD [cytosol] + 2e-06 Biotin [cytosol] + 0.000122 bis-molybdopterin guanine dinucleotide [cytosol] + 0.045946 phosphatidylethanolamine (dihexadecanoyl, n-C16:0) [periplasm] + 0.027017 dCTP [cytosol] + 0.215792 L-Serine [cytosol] + 0.09158 L-Cysteine [cytosol] + 0.056843 L-Tryptophan [cytosol] + 0.185265 L-Phenylalanine [cytosol] + 7e-06 Molybdate [cytosol] + 0.295792 L-Arginine [cytosol] + 0.000709 Cu2+ [cytosol] + 0.290529 L-Isoleucine [cytosol] + 0.423162 L-Valine [cytosol] + 0.26316 L-Glutamine [cytosol] + 0.013013 Ammonium [cytosol] + 0.017868 phosphatidylethanolamine (dihexadecanoyl, n-C16:0) [cytosol] + 0.253687 L-Threonine [cytosol] + 0.144104 UTP [cytosol] + 48.6015 H2O [cytosol] + 0.221055 L-Proline [cytosol] + 0.000223 S-Adenosyl-L-methionine [cytosol] + 0.02106 phosphatidylethanolamine (dihexadec-9enoyl, n-C16:1) [periplasm] + 0.000223 2-Octaprenyl-6-hydroxyphenol [cytosol] + 0.001831 NAD+ [cytosol] + 0.054154 phosphatidylethanolamine (dihexadec-9enoyl, n-C16:1) [cytosol] + 0.000223 Pyridoxal 5'-phosphate [cytosol] + 0.019456 KDO(2)-lipid IV(A) [extracellular] + 0.612638 Glycine [cytosol] + 5.5e-05 Undecaprenyl diphosphate [cytosol] + 0.241055 L-Asparagine [cytosol] + 0.013894 two disacharide linked murein units, pentapeptide crosslinked tetrapeptide (A2pm->D-ala) (middle of chain) [periplasm] + 0.007808 Fe3+ [cytosol] + 0.450531 L-Leucine [cytosol] + 0.195193 potassium [cytosol] => 0.773903 Diphosphate [cytosol] + 53.95 H+ [cytosol] + 53.9457 Phosphate [cytosol] + 53.95 ADP [cytosol]

3. Nucleoside-triphosphatase (UTP), EC 3.1.3.2, 3.6.1.15, 3.6.1.39
   UTP + H2O => Phosphate + H+ + UDP  (cytosol)
   Genes: ntpd2

4. Glucosyltransferase III (LPS core synthesis)
   UDPglucose + glucosyl-galactosyl-glucosyl-inner core oligosaccharide lipid A => glucosyl-glucosyl-galactosyl-glucosyl-inner core oligosaccharide lipid A + UDP + H+  (cytosol)
   Genes: ECO111_4449

5. URFGTT, EC 2.1.1.163, 2.1.1.201
   2-Octaprenyl-6-methoxy-1,4-benzoquinone + S-Adenosyl-L-methionine => H+ + 2-Octaprenyl-3-methyl-6-methoxy-1,4-benzoquinone + S-Adenosyl-L-homocysteine  (cytosol)
   Genes: ECO111_4661

6. L-sorbosone dehydrogenase
   NADP+ + D-Sorbitol 6-phosphate => H+ + NADPH + Sorbose 1-phosphate  (cytosol)
   Genes: ECO111_4834

7. Glycerol-3-phosphate cytidylyltransferase, EC 2.7.7.39
   H+ + Glycerol 3-phosphate + CTP => Diphosphate + CDPglycerol  (cytosol)
   Genes: ECO111_0266

8. Raffinose hydrolyzing enzyme, EC 3.2.1.26
   Raffinose + H2O => D-Fructose + Melibiose  (cytosol)
   Genes: ECO111_3098

9. (S)-Malate:(acceptor) oxidoreductase, EC 1.1.5.4
   FAD + L-Malate => FADH2 + Oxaloacetate  (cytosol)
   Genes: ECO111_2947

10. S-adenosylmethione:2-demethylmenaquinone methyltransferase
   2-Demethylmenaquinone 8 + S-Adenosyl-L-methionine => H+ + S-Adenosyl-L-homocysteine + Menaquinone 8  (cytosol)
   Genes: ECO111_4661

11. Cellobiose transport via PEP:Pyr PTS
   Phosphoenolpyruvate [cytosol] + cellobiose [extracellular] => 6-Phospho-beta-D-glucosyl-(1,4)-D-glucose [cytosol] + Pyruvate [periplasm]
   Genes: ECO111_1934

12. FFSDr
   H2O + Sucrose 6-phosphate => D-Glucose 6-phosphate + D-Fructose  (cytosol)
   Genes: ECO111_3098

13. Lysine 2,3-aminomutase, EC 5.4.3.2
   L-Lysine => (3S)-3,6-Diaminohexanoate  (cytosol)
   Genes: ECO111_5067